One subsystem of filtered-Reactions.tbl (DriesClose/Validation-PaRMMoSaHN), a genome-scale metabolic model of an organism or community that the file does not name: 5 reactions and 1 gene.

1. acyl-CoA oxidase (octadecanoyl-CoA), peroxisomal, EC 1.3.3.6
   H+ + O2 + strcoa → H2O2 + (2E)-Octadecenoyl-CoA  (cytosol)
   Genes: BPNJPA_01080

2. acyl-CoA oxidase (hexadecanoyl-CoA), peroxisomal, EC 1.3.3.6
   O2 + Palmitoyl-CoA → H2O2 + (2E)-Hexadecenoyl-CoA  (cytosol)
   Genes: BPNJPA_01080

3. acyl-CoA oxidase, EC 1.3.3.6
   O2 + Myristoyl-CoA → H2O2 + (2E)-Tetradecenoyl-CoA  (cytosol)
   Genes: BPNJPA_01080

4. acyl-CoA oxidase (dodecanoyl-CoA), peroxisomal, EC 1.3.3.6
   O2 + Lauroyl-CoA → H2O2 + (2E)-Dodecenoyl-CoA  (cytosol)
   Genes: BPNJPA_01080

5. acyl-CoA oxidase (decanoyl-CoA), peroxisomal, EC 1.3.3.6
   O2 + Decanoyl-CoA → H2O2 + (2E)-Decenoyl-CoA  (cytosol)
   Genes: BPNJPA_01080

Subsystem: docosahexaenoate biosynthesis III (6-desaturase, mammals)